Glycerolipid metabolism in Homo sapiens
Subsystem of blankName (saracardoso/Metabolic_Models), a genome-scale metabolic model of Homo sapiens. It holds 74 reactions and 66 genes.

- glyceraldehyde + H+ + NADPH <=> glycerol + NADP+ in the cytosol. MAR00453 (EC 1.1.1.1, 1.1.1.2, 1.1.1.21, 1.1.1.72), encoded by AKR1B1 or AKR1A1 or ADH6 or ADH1A or ADH7 or ADH1B or ADH5 or AKR1B10 or ADH4 or ADH1C. PMID 11716357, 6753936, 6815419, 8916913, 9693960.
- glyceraldehyde + H2O + NAD+ => glycerate + 2 H+ + NADH in the cytosol. MAR00456 (EC 1.2.1.3), encoded by ALDH3A2 or ALDH2 or ALDH1B1 or ALDH9A1 or ALDH7A1. PMID 12705826, 170276, 6189823, 6285247, 8155713. Closed in the default model.
- glycerol + NADP+ => glyceraldehyde + H+ + NADPH in the mitochondria. MAR00458 (EC 1.1.1.1, 1.1.1.2, 1.1.1.21, 1.1.1.72), encoded by AKR1B1 or AKR1A1 or ADH6 or ADH1A or ADH7 or ADH1B or ADH5 or AKR1B10 or ADH4 or ADH1C. PMID 11716357, 6753936, 6815419, 8916913, 9693960. Closed in the default model.
- glyceraldehyde + H2O + NAD+ => glycerate + 2 H+ + NADH in the mitochondria. MAR00459 (EC 1.2.1.3), encoded by ALDH3A2 or ALDH2 or ALDH1B1 or ALDH9A1 or ALDH7A1. PMID 12705826, 170276, 6189823, 6285247, 8155713. Closed in the default model.
- lauroyl-CoA + sn-glycerol-3-phosphate => 1-acylglycerol-3P-laur + CoA in the cytosol. MAR00486 (EC 2.3.1.15), encoded by GPAM or GPAT3 or GPAT4 or GPAT2. PMID 12573444, 17170135, 17389595. Closed in the default model.
- sn-glycerol-3-phosphate + tridecanoyl-CoA => 1-acylglycerol-3P-tridec + CoA in the cytosol. MAR00487 (EC 2.3.1.15), encoded by GPAM or GPAT3 or GPAT4 or GPAT2. PMID 12573444, 17170135, 17389595. Closed in the default model.
- myristoyl-CoA + sn-glycerol-3-phosphate => 1-acylglycerol-3P-myrist + CoA in the cytosol. MAR00488 (EC 2.3.1.15), encoded by GPAM or GPAT3 or GPAT4 or GPAT2. PMID 12573444, 17170135, 17389595. Closed in the default model.
- (9E)-tetradecenoyl-CoA + sn-glycerol-3-phosphate => 1-acylglycerol-3P-9-tetrade + CoA in the cytosol. MAR00489 (EC 2.3.1.15), encoded by GPAM or GPAT3 or GPAT4 or GPAT2. PMID 12573444, 17170135, 17389595. Closed in the default model.
- (7Z)-tetradecenoyl-CoA + sn-glycerol-3-phosphate => 1-acylglycerol-3P-7-tetrade + CoA in the cytosol. MAR00490 (EC 2.3.1.15), encoded by GPAM or GPAT3 or GPAT4 or GPAT2. PMID 12573444, 17170135, 17389595. Closed in the default model.
- 5-tetradecenoyl-CoA + sn-glycerol-3-phosphate => 1-acylglycerol-3P-5-tetrade + CoA in the cytosol. MAR00491 (EC 2.3.1.15), encoded by GPAM or GPAT3 or GPAT4 or GPAT2. PMID 12573444, 17170135, 17389595. Closed in the default model.
- pentadecanoyl-CoA + sn-glycerol-3-phosphate => 1-acylglycerol-3P-pentade + CoA in the cytosol. MAR00492 (EC 2.3.1.15), encoded by GPAM or GPAT3 or GPAT4 or GPAT2. PMID 12573444, 17170135, 17389595. Closed in the default model.
- palmitoyl-CoA + sn-glycerol-3-phosphate => 1-acylglycerol-3P-palm + CoA in the cytosol. MAR00493 (EC 2.3.1.15), encoded by GPAM or GPAT3 or GPAT4 or GPAT2. PMID 12573444, 17170135, 17389595. Closed in the default model.
- palmitoleoyl-CoA + sn-glycerol-3-phosphate => 1-acylglycerol-3P-palmn + CoA in the cytosol. MAR00494 (EC 2.3.1.15), encoded by GPAM or GPAT3 or GPAT4 or GPAT2. PMID 12573444, 17170135, 17389595. Closed in the default model.
- 7-hexadecenoyl-CoA + sn-glycerol-3-phosphate => 1-acylglycerol-3P-7-hexade + CoA in the cytosol. MAR00495 (EC 2.3.1.15), encoded by GPAM or GPAT3 or GPAT4 or GPAT2. PMID 12573444, 17170135, 17389595. Closed in the default model.
- heptadecanoyl-CoA + sn-glycerol-3-phosphate => 1-acylglycerol-3P-heptade + CoA in the cytosol. MAR00496 (EC 2.3.1.15), encoded by GPAM or GPAT3 or GPAT4 or GPAT2. PMID 12573444, 17170135, 17389595. Closed in the default model.
- (10Z)-heptadecenoyl-CoA + sn-glycerol-3-phosphate => 1-acylglycerol-3P-10-heptade + CoA in the cytosol. MAR00497 (EC 2.3.1.15), encoded by GPAM or GPAT3 or GPAT4 or GPAT2. PMID 12573444, 17170135, 17389595. Closed in the default model.
- 9-heptadecenoyl-CoA + sn-glycerol-3-phosphate => 1-acylglycerol-3P-9-heptade + CoA in the cytosol. MAR00498 (EC 2.3.1.15), encoded by GPAM or GPAT3 or GPAT4 or GPAT2. PMID 12573444, 17170135, 17389595. Closed in the default model.
- sn-glycerol-3-phosphate + stearoyl-CoA => 1-acylglycerol-3P-stea + CoA in the cytosol. MAR00499 (EC 2.3.1.15), encoded by GPAM or GPAT3 or GPAT4 or GPAT2. PMID 12573444, 17170135, 17389595. Closed in the default model.
- (13Z)-octadecenoyl-CoA + sn-glycerol-3-phosphate => 1-acylglycerol-3P-13-octade + CoA in the cytosol. MAR00500 (EC 2.3.1.15), encoded by GPAM or GPAT3 or GPAT4 or GPAT2. PMID 12573444, 17170135, 17389595. Closed in the default model.
- cis-vaccenoyl-CoA + sn-glycerol-3-phosphate => 1-acylglycerol-3P-cis-vac + CoA in the cytosol. MAR00501 (EC 2.3.1.15), encoded by GPAM or GPAT3 or GPAT4 or GPAT2. PMID 12573444, 17170135, 17389595. Closed in the default model.
- oleoyl-CoA + sn-glycerol-3-phosphate => 1-acylglycerol-3P-ol + CoA in the cytosol. MAR00502 (EC 2.3.1.15), encoded by GPAM or GPAT3 or GPAT4 or GPAT2. PMID 12573444, 17170135, 17389595. Closed in the default model.
- (9E)-octadecenoyl-CoA + sn-glycerol-3-phosphate => 1-acylglycerol-3P-9-octade + CoA in the cytosol. MAR00503 (EC 2.3.1.15), encoded by GPAM or GPAT3 or GPAT4 or GPAT2. PMID 12573444, 17170135, 17389595. Closed in the default model.
- (7Z)-octadecenoyl-CoA + sn-glycerol-3-phosphate => 1-acylglycerol-3P-7-octade + CoA in the cytosol. MAR00504 (EC 2.3.1.15), encoded by GPAM or GPAT3 or GPAT4 or GPAT2. PMID 12573444, 17170135, 17389595. Closed in the default model.
- (6Z,9Z)-octadecadienoyl-CoA + sn-glycerol-3-phosphate => 1-acylglycerol-3P-6,9-octa + CoA in the cytosol. MAR00505 (EC 2.3.1.15), encoded by GPAM or GPAT3 or GPAT4 or GPAT2. PMID 12573444, 17170135, 17389595. Closed in the default model.
- nonadecanoyl-CoA + sn-glycerol-3-phosphate => 1-acylglycerol-3P-nanode + CoA in the cytosol. MAR00506 (EC 2.3.1.15), encoded by GPAM or GPAT3 or GPAT4 or GPAT2. Closed in the default model.
- eicosanoyl-CoA + sn-glycerol-3-phosphate => 1-acylglycerol-3P-eico + CoA in the cytosol. MAR00507 (EC 2.3.1.15), encoded by GPAM or GPAT3 or GPAT4 or GPAT2. PMID 12573444, 17170135, 17389595. Closed in the default model.
- (13Z)-eicosenoyl-CoA + sn-glycerol-3-phosphate => 1-acylglycerol-3P-13-eicose + CoA in the cytosol. MAR00508 (EC 2.3.1.15), encoded by GPAM or GPAT3 or GPAT4 or GPAT2. PMID 12573444, 17170135, 17389595. Closed in the default model.
- (11Z)-eicosenoyl-CoA + sn-glycerol-3-phosphate => 1-acylglycerol-3P-11-eico + CoA in the cytosol. MAR00509 (EC 2.3.1.15), encoded by GPAM or GPAT3 or GPAT4 or GPAT2. PMID 12573444, 17170135, 17389595. Closed in the default model.
- 9-eicosenoyl-CoA + sn-glycerol-3-phosphate => 1-acylglycerol-3P-9-eicose + CoA in the cytosol. MAR00510 (EC 2.3.1.15), encoded by GPAM or GPAT3 or GPAT4 or GPAT2. PMID 12573444, 17170135, 17389595. Closed in the default model.
- (8Z,11Z)-eicosadienoyl-CoA + sn-glycerol-3-phosphate => 1-acylglycerol-3P-8,11-eico + CoA in the cytosol. MAR00511 (EC 2.3.1.15), encoded by GPAM or GPAT3 or GPAT4 or GPAT2. PMID 12573444, 17170135, 17389595. Closed in the default model.
- (5Z,8Z,11Z)-eicosatrienoyl-CoA + sn-glycerol-3-phosphate => 1-acylglycerol-3P-5,8,11-eico + CoA in the cytosol. MAR00512 (EC 2.3.1.15), encoded by GPAM or GPAT3 or GPAT4 or GPAT2. PMID 12573444, 17170135, 17389595. Closed in the default model.
- heneicosanoyl-CoA + sn-glycerol-3-phosphate => 1-acylglycerol-3P-heneico + CoA in the cytosol. MAR00513 (EC 2.3.1.15), encoded by GPAM or GPAT3 or GPAT4 or GPAT2. Closed in the default model.
- docosanoyl-CoA + sn-glycerol-3-phosphate => 1-acylglycerol-3P-docosa + CoA in the cytosol. MAR00514 (EC 2.3.1.15), encoded by GPAM or GPAT3 or GPAT4 or GPAT2. PMID 12573444, 17170135, 17389595. Closed in the default model.
- (13Z)-docosenoyl-CoA + sn-glycerol-3-phosphate => 1-acylglycerol-3P-13-docose + CoA in the cytosol. MAR00515 (EC 2.3.1.15), encoded by GPAM or GPAT3 or GPAT4 or GPAT2. PMID 12573444, 17170135, 17389595. Closed in the default model.
- (11Z)-docosenoyl-CoA + sn-glycerol-3-phosphate => 1-acylglycerol-3P-11-docose + CoA in the cytosol. MAR00516 (EC 2.3.1.15), encoded by GPAM or GPAT3 or GPAT4 or GPAT2. PMID 12573444, 17170135, 17389595. Closed in the default model.
- sn-glycerol-3-phosphate + tricosanoyl-CoA => 1-acylglycerol-3P-trico + CoA in the cytosol. MAR00517 (EC 2.3.1.15), encoded by GPAM or GPAT3 or GPAT4 or GPAT2. PMID 12573444, 17170135, 17389595. Closed in the default model.
- sn-glycerol-3-phosphate + tetracosanoyl-CoA => 1-acylglycerol-3P-tetraco + CoA in the cytosol. MAR00518 (EC 2.3.1.15), encoded by GPAM or GPAT3 or GPAT4 or GPAT2. PMID 12573444, 17170135, 17389595. Closed in the default model.
- (15Z)-tetracosenoyl-CoA + sn-glycerol-3-phosphate => 1-acylglycerol-3P-15-tetra + CoA in the cytosol. MAR00519 (EC 2.3.1.15), encoded by GPAM or GPAT3 or GPAT4 or GPAT2. PMID 12573444, 17170135, 17389595. Closed in the default model.
- hexacosanoyl-CoA + sn-glycerol-3-phosphate => 1-acylglycerol-3P-hexacosa + CoA in the cytosol. MAR00520 (EC 2.3.1.15), encoded by GPAM or GPAT3 or GPAT4 or GPAT2. PMID 12573444, 17170135, 17389595. Closed in the default model.
- hexacosenoyl-CoA + sn-glycerol-3-phosphate => 1-acylglycerol-3P-hexecose + CoA in the cytosol. MAR00521 (EC 2.3.1.15), encoded by GPAM or GPAT3 or GPAT4 or GPAT2. PMID 12573444, 17170135, 17389595. Closed in the default model.
- linolenoyl-CoA + sn-glycerol-3-phosphate => 1-acylglycerol-3P-linolen + CoA in the cytosol. MAR00522 (EC 2.3.1.15), encoded by GPAM or GPAT3 or GPAT4 or GPAT2. PMID 12573444, 17170135, 17389595. Closed in the default model.
- (6Z,9Z,12Z,15Z)-octadecatetraenoyl-CoA + sn-glycerol-3-phosphate => 1-acylglycerol-3P-6,9,12,15-octa + CoA in the cytosol. MAR00523 (EC 2.3.1.15), encoded by GPAM or GPAT3 or GPAT4 or GPAT2. PMID 12573444, 17170135, 17389595. Closed in the default model.
- (8Z,11Z,14Z,17Z)-eicosatetraenoyl-CoA + sn-glycerol-3-phosphate => 1-acylglycerol-3P-8,11,14,17-eico + CoA in the cytosol. MAR00524 (EC 2.3.1.15), encoded by GPAM or GPAT3 or GPAT4 or GPAT2. PMID 12573444, 17170135, 17389595. Closed in the default model.
- (5Z,8Z,11Z,14Z,17Z)-eicosapentaenoyl-CoA + sn-glycerol-3-phosphate => 1-acylglycerol-3P-5,8,11,14,17-eico + CoA in the cytosol. MAR00525 (EC 2.3.1.15), encoded by GPAM or GPAT3 or GPAT4 or GPAT2. PMID 12573444, 17170135, 17389595. Closed in the default model.
- (7Z,10Z,13Z,16Z,19Z)-docosapentaenoyl-CoA + sn-glycerol-3-phosphate => 1-acylglycerol-3P-7,10,13,16,19-docosa + CoA in the cytosol. MAR00526 (EC 2.3.1.15), encoded by GPAM or GPAT3 or GPAT4 or GPAT2. PMID 12573444, 17170135, 17389595. Closed in the default model.
- (9Z,12Z,15Z,18Z,21Z)-tetracosapentaenoyl-CoA + sn-glycerol-3-phosphate => 1-acylglycerol-3P-9,12,15,18,21-tetra + CoA in the cytosol. MAR00527 (EC 2.3.1.15), encoded by GPAM or GPAT3 or GPAT4 or GPAT2. PMID 12573444, 17170135, 17389595. Closed in the default model.
- (6Z,9Z,12Z,15Z,18Z,21Z)-tetracosahexaenoyl-CoA + sn-glycerol-3-phosphate => 1-acylglycerol-3P-6,9,12,15,18,21-tetra + CoA in the cytosol. MAR00528 (EC 2.3.1.15), encoded by GPAM or GPAT3 or GPAT4 or GPAT2. PMID 12573444, 17170135, 17389595. Closed in the default model.
- (4Z,7Z,10Z,13Z,16Z,19Z)-docosahexaenoyl-CoA + sn-glycerol-3-phosphate => 1-acylglycerol-3P-4,7,10,13,16,19-doco + CoA in the cytosol. MAR00529 (EC 2.3.1.15), encoded by GPAM or GPAT3 or GPAT4 or GPAT2. PMID 12573444, 17170135, 17389595. Closed in the default model.
- (11Z,14Z,17Z)-eicosatrienoyl-CoA + sn-glycerol-3-phosphate => 1-acylglycerol-3P-11,14,17-eico + CoA in the cytosol. MAR00530 (EC 2.3.1.15), encoded by GPAM or GPAT3 or GPAT4 or GPAT2. PMID 12573444, 17170135, 17389595. Closed in the default model.
- 13,16,19-docosatrienoyl-CoA + sn-glycerol-3-phosphate => 1-acylglycerol-3P-13,16,19-doco + CoA in the cytosol. MAR00531 (EC 2.3.1.15), encoded by GPAM or GPAT3 or GPAT4 or GPAT2. PMID 12573444, 17170135, 17389595. Closed in the default model.
- 10,13,16,19-docosatetraenoyl-CoA + sn-glycerol-3-phosphate => 1-acylglycerol-3P-10,13,16,19-doco + CoA in the cytosol. MAR00532 (EC 2.3.1.15), encoded by GPAM or GPAT3 or GPAT4 or GPAT2. PMID 12573444, 17170135, 17389595. Closed in the default model.
- 12,15,18,21-tetracosatetraenoyl-CoA + sn-glycerol-3-phosphate => 1-acylglycerol-3P-12,15,18,21-tetra + CoA in the cytosol. MAR00533 (EC 2.3.1.15), encoded by GPAM or GPAT3 or GPAT4 or GPAT2. PMID 12573444, 17170135, 17389595. Closed in the default model.
- linoleoyl-CoA + sn-glycerol-3-phosphate => 1-acylglycerol-3P-lin + CoA in the cytosol. MAR00534 (EC 2.3.1.15), encoded by GPAM or GPAT3 or GPAT4 or GPAT2. PMID 12573444, 17170135, 17389595. Closed in the default model.
- gamma-linolenoyl-CoA + sn-glycerol-3-phosphate => 1-acylglycerol-3P-gamma-lin + CoA in the cytosol. MAR00535 (EC 2.3.1.15), encoded by GPAM or GPAT3 or GPAT4 or GPAT2. PMID 12573444, 17170135, 17389595. Closed in the default model.
- dihomo-gamma-linolenoyl-CoA + sn-glycerol-3-phosphate => 1-acylglycerol-3P-dihomo-gamma + CoA in the cytosol. MAR00536 (EC 2.3.1.15), encoded by GPAM or GPAT3 or GPAT4 or GPAT2. PMID 12573444, 17170135, 17389595. Closed in the default model.
- arachidonyl-CoA + sn-glycerol-3-phosphate => 1-acylglycerol-3P-arach + CoA in the cytosol. MAR00537 (EC 2.3.1.15), encoded by GPAM or GPAT3 or GPAT4 or GPAT2. PMID 12573444, 17170135, 17389595. Closed in the default model.
- (7Z,10Z,13Z,16Z)-docosatetraenoyl-CoA + sn-glycerol-3-phosphate => 1-acylglycerol-3P-7,10,13,16-docosa + CoA in the cytosol. MAR00538 (EC 2.3.1.15), encoded by GPAM or GPAT3 or GPAT4 or GPAT2. PMID 12573444, 17170135, 17389595. Closed in the default model.
- (9Z,12Z,15Z,18Z)-tetracosatetraenoyl-CoA + sn-glycerol-3-phosphate => 1-acylglycerol-3P-9,12,15,18-tetraco + CoA in the cytosol. MAR00539 (EC 2.3.1.15), encoded by GPAM or GPAT3 or GPAT4 or GPAT2. PMID 12573444, 17170135, 17389595. Closed in the default model.
- (6Z,9Z,12Z,15Z,18Z)-tetracosapentaenoyl-CoA + sn-glycerol-3-phosphate => 1-acylglycerol-3P-6,9,12,15,18-tetraco + CoA in the cytosol. MAR00540 (EC 2.3.1.15), encoded by GPAM or GPAT3 or GPAT4 or GPAT2. PMID 12573444, 17170135, 17389595. Closed in the default model.
- (4Z,7Z,10Z,13Z,16Z)-docosapentaenoyl-CoA + sn-glycerol-3-phosphate => 1-acylglycerol-3P-4,7,10,13,16-docosa + CoA in the cytosol. MAR00541 (EC 2.3.1.15), encoded by GPAM or GPAT3 or GPAT4 or GPAT2. PMID 12573444, 17170135, 17389595. Closed in the default model.
- (11Z,14Z)-eicosadienoyl-CoA + sn-glycerol-3-phosphate => 1-acylglycerol-3P-11,14-eicosa + CoA in the cytosol. MAR00542 (EC 2.3.1.15), encoded by GPAM or GPAT3 or GPAT4 or GPAT2. PMID 12573444, 17170135, 17389595. Closed in the default model.
- (13Z,16Z)-docosadienoyl-CoA + sn-glycerol-3-phosphate => 1-acylglycerol-3P-13,16-docosa + CoA in the cytosol. MAR00543 (EC 2.3.1.15), encoded by GPAM or GPAT3 or GPAT4 or GPAT2. PMID 12573444, 17170135, 17389595. Closed in the default model.
- 10,13,16-docosatrienoyl-CoA + sn-glycerol-3-phosphate => 1-acylglycerol-3P-10,13,16-docosa + CoA in the cytosol. MAR00544 (EC 2.3.1.15), encoded by GPAM or GPAT3 or GPAT4 or GPAT2. PMID 12573444, 17170135, 17389595. Closed in the default model.
- 1-acylglycerol-LD-TG1 pool + ATP => ADP + H+ + 1-acylglycerol-3P pool in the cytosol. MAR00673 (EC 2.7.1.94), encoded by AGK. Closed in the default model.
- 1-acylglycerol-3P pool + acyl-CoA pool => CoA + phosphatidate-LD-TAG pool in the cytosol. MAR00588 (EC 2.3.1.51), encoded by ABHD5 or AGPAT4 or MBOAT2 or AGPAT5 or AGPAT3 or AGPAT2 or MBOAT1 or LCLAT1 or AGPAT1. PMID 16620771.
- H2O + phosphatidate-LD-TAG pool => 1,2-diacylglycerol-LD-TAG pool + Pi in the cytosol. MAR00596 (EC 3.1.3.4), encoded by PLPP1 or LPIN2 or PLPPR2 or PLPPR4 or PLPPR3 or LPIN3 or LPIN1 or PLPP2 or PLPP5 or PLPP3 or PLPP4. PMID 15258914, 8403799.
- 1-acylglycerol-LD-PC pool + ATP => ADP + H+ + 1-acylglycerol-3P pool in the cytosol. MAR00674 (EC 2.7.1.94), encoded by AGK. Closed in the default model.
- 1-acylglycerol-LD-PE pool + ATP => ADP + H+ + 1-acylglycerol-3P pool in the cytosol. MAR00675 (EC 2.7.1.94), encoded by AGK. Closed in the default model.
- 1-acylglycerol-LD-PS pool + ATP => ADP + H+ + 1-acylglycerol-3P pool in the cytosol. MAR00676 (EC 2.7.1.94), encoded by AGK. Closed in the default model.
- 1-acylglycerol-LD-PI pool + ATP => ADP + H+ + 1-acylglycerol-3P pool in the cytosol. MAR00677 (EC 2.7.1.94), encoded by AGK.
- 1-acylglycerol-LD-SM pool + ATP => ADP + H+ + 1-acylglycerol-3P pool in the cytosol. MAR00678 (EC 2.7.1.94), encoded by AGK. Closed in the default model.
- ethanolamine-phosphate + H2O => acetaldehyde + H+ + NH3 + Pi in the cytosol. MAR04296 (EC 4.2.3.2), encoded by ETNPPL. PMID 5498429. Closed in the default model.
- DHAP + H2O => glycerone + Pi in the extracellular. MAR04390 (EC 3.1.3.1), encoded by ALPL or ALPP or ALPG or ALPI. PMID 1730777, 3042787. Closed in the default model.
- H2O + PC-LD pool => 2-lysolecithin pool + H+ + fatty acid pool in the lysosome. MAR05254 (EC 3.1.1.4), encoded by PLA2G10 or PLA2G3 or PLA2G4C or PLA2G4A or PLA2G2D or PLA2G12A or PLA2G5 or PLA2G12B or PLA2G2F or PLA2G4D or PLB1 or PLA2G4F or JMJD7-PLA2G4B or PLA2G1B or PLAAT3 or PLA2G6 or PLA2G2C or PLA2G4E or PLA2G2A or PLA2G2E or PLA2G4B. PMID 11275266, 14744027, 7356635. Closed in the default model.

Genes: AKR1B1, AKR1A1, ADH6, ADH1A, ADH7, ADH1B, ADH5, AKR1B10, ADH4, ADH1C, ALDH3A2, ALDH2, ALDH1B1, ALDH9A1, ALDH7A1, GPAM, GPAT3, GPAT4, GPAT2, ABHD5, AGPAT4, MBOAT2, AGPAT5, AGPAT3, AGPAT2, MBOAT1, LCLAT1, AGPAT1, PLPP1, LPIN2, PLPPR2, PLPPR4, PLPPR3, LPIN3, LPIN1, PLPP2, PLPP5, PLPP3, PLPP4, AGK, ETNPPL, ALPL, ALPP, ALPG, ALPI, PLA2G10, PLA2G3, PLA2G4C, PLA2G4A, PLA2G2D, PLA2G12A, PLA2G5, PLA2G12B, PLA2G2F, PLA2G4D, PLB1, PLA2G4F, JMJD7-PLA2G4B, PLA2G1B, PLAAT3, PLA2G6, PLA2G2C, PLA2G4E, PLA2G2A, PLA2G2E, PLA2G4B